Path2Models BMID000000140499: Reactions with no subsystem (part 73 of 76)
Organism: Bacillus cereus (strain AH820)
771 reactions and 20000 genes.

reaction | equation | compartment | EC | gene rule | PMID
MNXR19851_i | D-alanine zwitterion + a N-acetylglucosamine--N-acetylmuramyl-(tetrapeptide) pyrophosphoryl-undecaprenol <-> a lipid II + H2O | intracellular | 3.4.16.4 | MetaCyc_GHSL_1375_MONOMER or MetaCyc_GHSL_1573_MONOMER or MetaCyc_GHSL_2114_MONOMER or MetaCyc_GHSL_2554_MONOMER or MetaCyc_GHSL_2585_MONOMER or MetaCyc_GHSL_2690_MONOMER or MetaCyc_GHSL_4639_MONOMER or MetaCyc_GHSL_4974_MONOMER or MetaCyc_GHSL_5134_MONOMER or MetaCyc_GHSL_5499_MONOMER or MetaCyc_GHSL_14_MONOMER or MetaCyc_GHSL_14_MONOMER_100 or MetaCyc_GHSL_14_MONOMER_101 or MetaCyc_GHSL_14_MONOMER_102 or MetaCyc_GHSL_14_MONOMER_103 or MetaCyc_GHSL_14_MONOMER_104 or MetaCyc_GHSL_14_MONOMER_105 or MetaCyc_GHSL_14_MONOMER_106 or MetaCyc_GHSL_14_MONOMER_107 or MetaCyc_GHSL_14_MONOMER_108 or MetaCyc_GHSL_14_MONOMER_109 or MetaCyc_GHSL_14_MONOMER_110 or MetaCyc_GHSL_14_MONOMER_111 or MetaCyc_GHSL_14_MONOMER_112 or MetaCyc_GHSL_14_MONOMER_113 or MetaCyc_GHSL_14_MONOMER_114 or MetaCyc_GHSL_14_MONOMER_115 or MetaCyc_GHSL_14_MONOMER_116 or MetaCyc_GHSL_14_MONOMER_117 or MetaCyc_GHSL_14_MONOMER_118 or MetaCyc_GHSL_14_MONOMER_119 or MetaCyc_GHSL_14_MONOMER_120 or MetaCyc_GHSL_14_MONOMER_121 or MetaCyc_GHSL_14_MONOMER_122 or MetaCyc_GHSL_14_MONOMER_123 or MetaCyc_GHSL_14_MONOMER_124 or MetaCyc_GHSL_14_MONOMER_125 or MetaCyc_GHSL_14_MONOMER_126 or MetaCyc_GHSL_14_MONOMER_127 or MetaCyc_GHSL_14_MONOMER_128 or MetaCyc_GHSL_14_MONOMER_129 or MetaCyc_GHSL_14_MONOMER_130 or MetaCyc_GHSL_14_MONOMER_131 or MetaCyc_GHSL_14_MONOMER_132 or MetaCyc_GHSL_14_MONOMER_133 or MetaCyc_GHSL_14_MONOMER_134 or MetaCyc_GHSL_14_MONOMER_135 or MetaCyc_GHSL_14_MONOMER_136 or MetaCyc_GHSL_14_MONOMER_137 or MetaCyc_GHSL_14_MONOMER_138 or MetaCyc_GHSL_14_MONOMER_139 or MetaCyc_GHSL_14_MONOMER_140 or MetaCyc_GHSL_14_MONOMER_141 or MetaCyc_GHSL_14_MONOMER_142 or MetaCyc_GHSL_14_MONOMER_143 or MetaCyc_GHSL_14_MONOMER_144 or MetaCyc_GHSL_14_MONOMER_145 or MetaCyc_GHSL_14_MONOMER_146 or MetaCyc_GHSL_14_MONOMER_147 or MetaCyc_GHSL_14_MONOMER_148 or MetaCyc_GHSL_14_MONOMER_149 or MetaCyc_GHSL_14_MONOMER_150 or MetaCyc_GHSL_14_MONOMER_151 or MetaCyc_GHSL_14_MONOMER_152 or MetaCyc_GHSL_14_MONOMER_153 or MetaCyc_GHSL_14_MONOMER_154 or MetaCyc_GHSL_14_MONOMER_155 or MetaCyc_GHSL_14_MONOMER_156 or MetaCyc_GHSL_14_MONOMER_157 or MetaCyc_GHSL_14_MONOMER_158 or MetaCyc_GHSL_14_MONOMER_159 or MetaCyc_GHSL_14_MONOMER_160 or MetaCyc_GHSL_14_MONOMER_161 or MetaCyc_GHSL_14_MONOMER_162 or MetaCyc_GHSL_14_MONOMER_163 or MetaCyc_GHSL_14_MONOMER_164 or MetaCyc_GHSL_14_MONOMER_165 or MetaCyc_GHSL_14_MONOMER_166 or MetaCyc_GHSL_14_MONOMER_167 or MetaCyc_GHSL_14_MONOMER_168 or MetaCyc_GHSL_14_MONOMER_169 or MetaCyc_GHSL_14_MONOMER_170 or MetaCyc_GHSL_14_MONOMER_171 or MetaCyc_GHSL_14_MONOMER_172 or MetaCyc_GHSL_14_MONOMER_173 or MetaCyc_GHSL_14_MONOMER_174 or MetaCyc_GHSL_14_MONOMER_175 or MetaCyc_GHSL_14_MONOMER_176 or MetaCyc_GHSL_14_MONOMER_177 or MetaCyc_GHSL_14_MONOMER_178 or MetaCyc_GHSL_14_MONOMER_179 or MetaCyc_GHSL_14_MONOMER_180 or MetaCyc_GHSL_14_MONOMER_181 or MetaCyc_GHSL_14_MONOMER_182 or MetaCyc_GHSL_14_MONOMER_183 or MetaCyc_GHSL_14_MONOMER_184 or MetaCyc_GHSL_14_MONOMER_185 or MetaCyc_GHSL_14_MONOMER_186 or MetaCyc_GHSL_14_MONOMER_187 or MetaCyc_GHSL_14_MONOMER_188 or MetaCyc_GHSL_14_MONOMER_189 or MetaCyc_GHSL_14_MONOMER_190 or MetaCyc_GHSL_14_MONOMER_191 or MetaCyc_GHSL_14_MONOMER_192 or MetaCyc_GHSL_14_MONOMER_193 or MetaCyc_GHSL_14_MONOMER_194 or MetaCyc_GHSL_14_MONOMER_195 or MetaCyc_GHSL_14_MONOMER_196 or MetaCyc_GHSL_14_MONOMER_197 or MetaCyc_GHSL_14_MONOMER_198 or MetaCyc_GHSL_14_MONOMER_199 or MetaCyc_GHSL_14_MONOMER_200 or MetaCyc_GHSL_14_MONOMER_201 or MetaCyc_GHSL_14_MONOMER_202 or MetaCyc_GHSL_14_MONOMER_203 or MetaCyc_GHSL_14_MONOMER_204 or MetaCyc_GHSL_14_MONOMER_205 or MetaCyc_GHSL_14_MONOMER_206 or MetaCyc_GHSL_14_MONOMER_207 or MetaCyc_GHSL_14_MONOMER_208 or MetaCyc_GHSL_14_MONOMER_209 or MetaCyc_GHSL_14_MONOMER_210 or MetaCyc_GHSL_14_MONOMER_211 or MetaCyc_GHSL_14_MONOMER_212 or MetaCyc_GHSL_14_MONOMER_213 or MetaCyc_GHSL_14_MONOMER_214 or MetaCyc_GHSL_14_MONOMER_215 or MetaCyc_GHSL_14_MONOMER_216 or MetaCyc_GHSL_14_MONOMER_217 or MetaCyc_GHSL_14_MONOMER_218 or MetaCyc_GHSL_14_MONOMER_219 or MetaCyc_GHSL_14_MONOMER_220 or MetaCyc_GHSL_14_MONOMER_221 or MetaCyc_GHSL_14_MONOMER_222 or MetaCyc_GHSL_14_MONOMER_223 or MetaCyc_GHSL_14_MONOMER_224 or MetaCyc_GHSL_14_MONOMER_225 or MetaCyc_GHSL_14_MONOMER_226 or MetaCyc_GHSL_14_MONOMER_227 or MetaCyc_GHSL_14_MONOMER_228 or MetaCyc_GHSL_14_MONOMER_229 or MetaCyc_GHSL_14_MONOMER_230 or MetaCyc_GHSL_14_MONOMER_231 or MetaCyc_GHSL_14_MONOMER_232 or MetaCyc_GHSL_14_MONOMER_233 or MetaCyc_GHSL_14_MONOMER_234 or MetaCyc_GHSL_14_MONOMER_235 or MetaCyc_GHSL_14_MONOMER_236 or MetaCyc_GHSL_14_MONOMER_237 or MetaCyc_GHSL_14_MONOMER_238 or MetaCyc_GHSL_14_MONOMER_239 or MetaCyc_GHSL_14_MONOMER_240 or MetaCyc_GHSL_14_MONOMER_241 or MetaCyc_GHSL_14_MONOMER_242 or MetaCyc_GHSL_14_MONOMER_243 or MetaCyc_GHSL_14_MONOMER_244 or MetaCyc_GHSL_14_MONOMER_245 or MetaCyc_GHSL_14_MONOMER_246 or MetaCyc_GHSL_14_MONOMER_247 or MetaCyc_GHSL_14_MONOMER_248 or MetaCyc_GHSL_14_MONOMER_249 or MetaCyc_GHSL_14_MONOMER_250 or MetaCyc_GHSL_14_MONOMER_251 or MetaCyc_GHSL_14_MONOMER_252 or MetaCyc_GHSL_14_MONOMER_253 or MetaCyc_GHSL_14_MONOMER_254 or MetaCyc_GHSL_14_MONOMER_255 or MetaCyc_GHSL_14_MONOMER_256 or MetaCyc_GHSL_14_MONOMER_257 or MetaCyc_GHSL_14_MONOMER_258 or MetaCyc_GHSL_14_MONOMER_259 or MetaCyc_GHSL_14_MONOMER_260 or MetaCyc_GHSL_14_MONOMER_261 or MetaCyc_GHSL_14_MONOMER_262 or MetaCyc_GHSL_14_MONOMER_263 or MetaCyc_GHSL_14_MONOMER_264 or MetaCyc_GHSL_14_MONOMER_265 or MetaCyc_GHSL_14_MONOMER_266 or MetaCyc_GHSL_14_MONOMER_267 or MetaCyc_GHSL_14_MONOMER_268 or MetaCyc_GHSL_14_MONOMER_269 or MetaCyc_GHSL_14_MONOMER_270 or MetaCyc_GHSL_14_MONOMER_271 or MetaCyc_GHSL_14_MONOMER_272 or MetaCyc_GHSL_14_MONOMER_273 or MetaCyc_GHSL_14_MONOMER_274 or MetaCyc_GHSL_14_MONOMER_275 or MetaCyc_GHSL_14_MONOMER_276 or MetaCyc_GHSL_14_MONOMER_277 or MetaCyc_GHSL_14_MONOMER_278 or MetaCyc_GHSL_14_MONOMER_279 or MetaCyc_GHSL_14_MONOMER_280 or MetaCyc_GHSL_14_MONOMER_281 or MetaCyc_GHSL_14_MONOMER_282 or MetaCyc_GHSL_14_MONOMER_283 or MetaCyc_GHSL_14_MONOMER_284 or MetaCyc_GHSL_14_MONOMER_285 or MetaCyc_GHSL_14_MONOMER_286 or MetaCyc_GHSL_14_MONOMER_287 or MetaCyc_GHSL_14_MONOMER_288 or MetaCyc_GHSL_14_MONOMER_289 or MetaCyc_GHSL_14_MONOMER_290 or MetaCyc_GHSL_14_MONOMER_291 or MetaCyc_GHSL_14_MONOMER_292 or MetaCyc_GHSL_14_MONOMER_293 or MetaCyc_GHSL_14_MONOMER_294 or MetaCyc_GHSL_14_MONOMER_295 or MetaCyc_GHSL_14_MONOMER_296 or MetaCyc_GHSL_14_MONOMER_297 or MetaCyc_GHSL_14_MONOMER_298 or MetaCyc_GHSL_14_MONOMER_299 or MetaCyc_GHSL_14_MONOMER_300 or MetaCyc_GHSL_14_MONOMER_301 or MetaCyc_GHSL_14_MONOMER_302 or MetaCyc_GHSL_14_MONOMER_303 or MetaCyc_GHSL_14_MONOMER_304 or MetaCyc_GHSL_14_MONOMER_305 or MetaCyc_GHSL_14_MONOMER_306 or MetaCyc_GHSL_14_MONOMER_307 or MetaCyc_GHSL_14_MONOMER_308 or MetaCyc_GHSL_14_MONOMER_309 or MetaCyc_GHSL_14_MONOMER_310 or MetaCyc_GHSL_14_MONOMER_311 or MetaCyc_GHSL_14_MONOMER_312 or MetaCyc_GHSL_14_MONOMER_313 or MetaCyc_GHSL_14_MONOMER_314 or MetaCyc_GHSL_14_MONOMER_315 or MetaCyc_GHSL_14_MONOMER_316 or MetaCyc_GHSL_14_MONOMER_317 or MetaCyc_GHSL_14_MONOMER_318 or MetaCyc_GHSL_14_MONOMER_319 or MetaCyc_GHSL_14_MONOMER_320 or MetaCyc_GHSL_14_MONOMER_321 or MetaCyc_GHSL_14_MONOMER_322 or MetaCyc_GHSL_14_MONOMER_323 or MetaCyc_GHSL_14_MONOMER_324 or MetaCyc_GHSL_14_MONOMER_325 or MetaCyc_GHSL_14_MONOMER_326 or MetaCyc_GHSL_14_MONOMER_327 or MetaCyc_GHSL_14_MONOMER_328 or MetaCyc_GHSL_14_MONOMER_329 or MetaCyc_GHSL_14_MONOMER_330 or MetaCyc_GHSL_14_MONOMER_331 or MetaCyc_GHSL_14_MONOMER_332 or MetaCyc_GHSL_14_MONOMER_333 or MetaCyc_GHSL_14_MONOMER_334 or MetaCyc_GHSL_14_MONOMER_335 or MetaCyc_GHSL_14_MONOMER_336 or MetaCyc_GHSL_14_MONOMER_337 or MetaCyc_GHSL_14_MONOMER_338 or MetaCyc_GHSL_14_MONOMER_339 or MetaCyc_GHSL_14_MONOMER_340 or MetaCyc_GHSL_14_MONOMER_341 or MetaCyc_GHSL_14_MONOMER_342 or MetaCyc_GHSL_14_MONOMER_343 or MetaCyc_GHSL_14_MONOMER_344 or MetaCyc_GHSL_14_MONOMER_345 or MetaCyc_GHSL_14_MONOMER_346 or MetaCyc_GHSL_14_MONOMER_347 or MetaCyc_GHSL_14_MONOMER_348 or MetaCyc_GHSL_14_MONOMER_349 or MetaCyc_GHSL_14_MONOMER_350 or MetaCyc_GHSL_14_MONOMER_351 or MetaCyc_GHSL_14_MONOMER_352 or MetaCyc_GHSL_14_MONOMER_353 or MetaCyc_GHSL_14_MONOMER_354 or MetaCyc_GHSL_14_MONOMER_355 or MetaCyc_GHSL_14_MONOMER_356 or MetaCyc_GHSL_14_MONOMER_357 or MetaCyc_GHSL_14_MONOMER_358 or MetaCyc_GHSL_14_MONOMER_359 or MetaCyc_GHSL_14_MONOMER_360 or MetaCyc_GHSL_14_MONOMER_361 or MetaCyc_GHSL_14_MONOMER_362 or MetaCyc_GHSL_14_MONOMER_363 or MetaCyc_GHSL_14_MONOMER_364 or MetaCyc_GHSL_14_MONOMER_365 or MetaCyc_GHSL_14_MONOMER_366 or MetaCyc_GHSL_14_MONOMER_367 or MetaCyc_GHSL_14_MONOMER_368 or MetaCyc_GHSL_14_MONOMER_369 or MetaCyc_GHSL_14_MONOMER_370 or MetaCyc_GHSL_14_MONOMER_371 or MetaCyc_GHSL_14_MONOMER_372 or MetaCyc_GHSL_14_MONOMER_373 or MetaCyc_GHSL_14_MONOMER_374 or MetaCyc_GHSL_14_MONOMER_375 or MetaCyc_GHSL_14_MONOMER_376 or MetaCyc_GHSL_14_MONOMER_377 or MetaCyc_GHSL_14_MONOMER_378 or MetaCyc_GHSL_14_MONOMER_379 or MetaCyc_GHSL_14_MONOMER_380 or MetaCyc_GHSL_14_MONOMER_381 or MetaCyc_GHSL_14_MONOMER_382 or MetaCyc_GHSL_14_MONOMER_383 or MetaCyc_GHSL_14_MONOMER_384 or MetaCyc_GHSL_14_MONOMER_385 or MetaCyc_GHSL_4110_MONOMER | -
MNXR55552_i | H(+) + guanosine 3',5'-bis(diphosphate) + AMP <-> ATP + GDP(2-) | intracellular | 2.7.6.5 | MetaCyc_GHSL_2482_MONOMER or MetaCyc_GHSL_4501_MONOMER | -
Itaconate:CoA ligase (GDP-forming) | H(+) + CoA + itaconate(2-) + GTP <-> itaconyl-CoA(5-) + GDP(2-) + phosphate | intracellular | 6.2.1.4 | MetaCyc_GHSL_3862_MONOMER | -
MNXR63988_i | H2O + dGDP + an oxidized NrdH glutaredoxin-like protein <-> GDP(2-) + a reduced NrdH glutaredoxin-like protein | intracellular | 1.17.4.- | - | -
MNXR62119_i | CDP + an oxidized NrdH glutaredoxin-like protein <-> H2O + dCDP + a reduced NrdH glutaredoxin-like protein | intracellular | 1.17.4.- | - | -
MNXR63986_i | UDP + a reduced NrdH glutaredoxin-like protein <-> H2O + dUDP + an oxidized NrdH glutaredoxin-like protein | intracellular | 1.17.4.- | - | -
MNXR63987_i | H2O + dADP + an oxidized NrdH glutaredoxin-like protein <-> ADP + a reduced NrdH glutaredoxin-like protein | intracellular | 1.17.4.- | - | -
MNXR62024_i | H(+) + isobutyryl-CoA + FAD <-> H(+) + FADH2 + methylacrylyl-CoA | intracellular | 1.3.8.- | MetaCyc_GHSL_2573_MONOMER | -
MNXR62029_i | H2O + methylacrylyl-CoA <-> 3-hydroxy-2-methylpropanoyl-CoA(4-) | intracellular | 4.2.1.17 | MetaCyc_GHSL_990_MONOMER or MetaCyc_GHSL_2577_MONOMER or MetaCyc_GHSL_3550_MONOMER or MetaCyc_GHSL_4649_MONOMER | -
3-Hydroxy-2-methylpropanoyl-CoA hydrolase | H(+) + CoA + 3-hydroxy-2-isobutyrate <-> 3-hydroxy-2-methylpropanoyl-CoA(4-) + H2O | intracellular | 3.1.2.4 | - | -
MNXR64079_i | H(+) + a cis,cis-delta17,29-3-oxo-C48:2-[acp] + NADPH <-> a cis,cis-delta17,29-3-hydroxyC48:2-[acp] + NADP(+) | intracellular | 1.1.1.100 | MetaCyc_GHSL_3878_MONOMER | -
RXN-14014 | (S)-2,3,4,5-tetrahydrodipicolinate(2-) + NADP(+) + H2O <-> (4S)-4-hydroxy-2,3,4,5-tetrahydro-(2S)-dipicolinate + NADPH + H(+) | intracellular | - | MetaCyc_GHSL_1637_MONOMER | -
MNXR21506_i | H(+) + a 3-oxo-glutaryl-[acp] methyl ester + NADPH <-> a 3R-hydroxyglutaryl-[acp] methyl ester + NADP(+) | intracellular | 1.1.1.100 | - | -
MNXR21507_i | a 3R-hydroxyglutaryl-[acp] methyl ester <-> an enoylglutaryl-[acp] methyl ester + H2O | intracellular | 4.2.1.59 | - | -
MNXR23888_i | H(+) + a 3-oxo-petroslinoyl-[acp] + NADPH <-> a (R)-3-hydroxypetroselinoyl-[acp] + NADP(+) | intracellular | 1.1.1.100 | - | -
MNXR19616_i | H(+) + NADPH + a 3-oxoacyl-[acp] <-> NADP(+) + a (3R)-3-hydroxyacyl-[acyl-carrier protein] | intracellular | 1.1.1.100 | MetaCyc_GHSL_3878_MONOMER | -
MNXR19611_i | H2O + a trans-2-enoyl-[acyl-carrier protein] <-> a (3R)-3-hydroxyacyl-[acyl-carrier protein] | intracellular | 4.2.1.59 | - | -
MNXR21510_i | H(+) + a 3-oxo-pimelyl-[acp] methyl ester + NADPH <-> a 3R-hydroxypimelyl-[acp] methyl ester + NADP(+) | intracellular | 1.1.1.100 | - | -
MNXR21511_i | a 3R-hydroxypimelyl-[acp] methyl ester <-> an enoylpimelyl-[acp] methyl ester + H2O | intracellular | 4.2.1.59 | - | -
MNXR64059_i | H(+) + a cis,cis-delta19,37-3-oxo-C56:2-[acp] + NADPH <-> a cis,cis-delta19,37-3-hydroxy-C56:2-[acp] + NADP(+) | intracellular | 1.1.1.100 | MetaCyc_GHSL_3878_MONOMER | -
MNXR64040_i | H(+) + a cis,cis-delta7,19-3-oxo-C38:2-[acp] + NADPH <-> a cis,cis-delta7,19-3-hydroxyC38:2-[acp] + NADP(+) | intracellular | 1.1.1.100 | MetaCyc_GHSL_3878_MONOMER | -
O3-Acetyl-L-serine acetate-lyase (adding hydrogen sulfide) | 2 H(+) + acetate + L-selenocysteine zwitterion <-> H(+) + O-acetyl-L-serine zwitterion + hydrogen selenide | intracellular | 2.5.1.47 | MetaCyc_GHSL_78_MONOMER or MetaCyc_GHSL_1889_MONOMER | -
hydrogen:ferredoxin oxidoreductase | 2 H(+) + reduced ferredoxin <-> oxidized ferredoxin + H2 | intracellular | 1.12.7.2, 1.12.99.- | - | -
MNXR37110_i | ATP + an N10-formyl-tetrahydrofolate + L-glutamate <-> ADP + an N10-formyl-tetrahydrofolate + phosphate | intracellular | 6.3.2.17 | - | -
MNXR37935_i | a 5,10-methylene-tetrahydrofolate + ATP + L-glutamate <-> a 5,10-methylene-tetrahydrofolate + ADP + phosphate | intracellular | 6.3.2.17 | - | -
phosphate-monoester phosphohydrolase | a primary alcohol + phosphate <-> phosphate monoester (0) + H2O | intracellular | 3.1.3.1, 3.1.3.2 | MetaCyc_GHSL_3012_MONOMER or MetaCyc_GHSL_4440_MONOMER | -
Glycerophosphodiester glycerophosphohydrolase | H2O + glycerol 1-phosphodiester <-> H(+) + sn-glycerol 3-phosphate(2-) + a primary alcohol | intracellular | 3.1.4.46 | MetaCyc_GHSL_658_MONOMER or MetaCyc_GHSL_2695_MONOMER or MetaCyc_GHSL_3530_MONOMER or MetaCyc_GHSL_4202_MONOMER or MetaCyc_GHSL_5481_MONOMER | -
MNXR55516_i | Ubiquinone-8 + sn-glycerol 3-phosphate(2-) <-> ubiquinol-8 + glycerone phosphate | intracellular | 1.1.5.3, 1.1.99.5 | MetaCyc_GHSL_1118_MONOMER | -
MNXR61487_i | a DNA containing 6-O-methylguanine + peptidyl-cysteine <-> DNA (without 6-O-methylguanine) + a protein-S-methyl-L-cysteine | intracellular | 2.1.1.63 | MetaCyc_GHSL_2084_MONOMER or MetaCyc_GHSL_3764_MONOMER or MetaCyc_GHSL_3765_MONOMER | -
MNXR22800_i | 2 a biotinylated [BCCP monomer] <-> a biotinylated [BCCP dimer] | intracellular | - | - | -
MNXR20332_i | a cis-3-enoyl-CoA <-> a trans-2-enoyl-CoA | intracellular | 5.3.3.8 | MetaCyc_GHSL_5451_MONOMER | -
MNXR24306_i | a polycistronic tRNA precursor <-> a polycistronic tRNA precursor + a tRNA precursor with a 5' extension and a long 3' trailer | intracellular | 3.1.26.12 | - | -
MNXR21031_i | (5-hydroxyindol-3-yl)acetaldehyde + L-cysteine zwitterion <-> 5-hydroxyindole thiazolidine carboxylate + H2O | intracellular | - | - | -
MNXR20243_i | O-phosphonato-L-homoserine(2-) + L-cysteine zwitterion <-> L-cystathionine dizwitterion + phosphate | intracellular | 2.5.1.- | MetaCyc_GHSL_4289_MONOMER | -
MNXR23192_i | H(+) + HSO(3)(-) <-> HSO(3)(-) | intracellular | - | - | -
MNXR23025_i | H2O + cis-beta-D-glucosyl-2-hydroxycinnamate <-> beta-D-glucose + cis-2-coumarate | intracellular | 3.2.1.21 | MetaCyc_GHSL_3057_MONOMER | -
MNXR63104_i | H2O + neolinustatin <-> beta-D-glucose + lotaustralin | intracellular | 3.2.1.21 | MetaCyc_GHSL_3057_MONOMER | -
MNXR62026_i | (6S)-5,6,7,8-tetrahydrofolate + N-formylmethionyl-tRNA(fMet) <-> 10-formyltetrahydrofolate(2-) + L-methionyl-tRNA(fMet) | intracellular | 2.1.2.9 | MetaCyc_GHSL_3893_MONOMER | -
MNXR62752_i | a [lipoyl-carrier protein] N6-lipoyl-L-lysine + glycine cleavage system lipoyl carrier <-> a [glycine-cleavage complex H protein] N6-lipoyl-L-lysine + lipoylprotein | intracellular | 2.3.1.200 | - | -
MNXR62758_i | AMP + a [glycine-cleavage complex H protein] N6-lipoyl-L-lysine <-> an apo glycine-cleavage complex H protein + lipoyl-AMP(1-) | intracellular | 2.7.7.63 | MetaCyc_GHSL_1178_MONOMER or MetaCyc_GHSL_4241_MONOMER or MetaCyc_GHSL_5494_MONOMER | -
MNXR63595_i | AMP + a [lipoyl-carrier protein] N6-lipoyl-L-lysine <-> lipoyl-AMP(1-) + lipoylprotein | intracellular | 2.7.7.63 | MetaCyc_GHSL_1178_MONOMER or MetaCyc_GHSL_4241_MONOMER or MetaCyc_GHSL_5494_MONOMER | -
MNXR24137_i | uracil + an AP(apurinic or apyrimidinic) site created by glycosylic bond cleavage <-> a DNA with uracil | intracellular | 3.2.2.27 | MetaCyc_GHSL_1634_MONOMER or MetaCyc_GHSL_5508_MONOMER | -
MNXR21667_i | 5'-chloro-5'-deoxyadenosine + phosphate <-> 5-chloro-5-deoxyribose 1-phosphate + adenine | intracellular | 2.4.2.1 | MetaCyc_GHSL_1566_MONOMER or MetaCyc_GHSL_4123_MONOMER | -
MNXR21687_i | 5'-deoxy-5'-fluoroadenosine + phosphate <-> 5-fluoro-5-deoxy-D-ribose-1-phosphate + adenine | intracellular | 2.4.2.1 | MetaCyc_GHSL_1566_MONOMER or MetaCyc_GHSL_4123_MONOMER | -
MNXR9881_i | 2 H2O + CTP(3-) <-> H(+) + 2 H(+) + CMP + 2 phosphate | intracellular | 3.6.1.5 | - | -
UDP-N-acetyl-D-mannosamine:N-acetyl-beta-D-glucosaminyldiphosphoundecaprenol beta-1,4-N-acetylmannosaminyltransferase | H(+) + UDP + N-acetyl-beta-D-mannosaminyl-(1->4)-N-acetyl-D-glucosaminyl undecaprenyl diphosphate <-> N-acetyl-D-glucosaminyldiphospho-ditrans,octacis-undecaprenol + UDP-N-acetyl-alpha-D-mannosamine | intracellular | 2.4.1.187 | MetaCyc_GHSL_2886_MONOMER | -
MNXR61525_i | undecaprenyldiphosphonato-N-acetyl-(N-acetylglucosaminyl)muramoyl-L-alanyl-gamma-D-glutamyl-L-lysyl-D-alanyl-D-alanine + peptidoglycan <-> peptidoglycan + Undecaprenyl diphosphate | intracellular | 2.4.1.129 | - | -
MNXR61699_i | H2O + peptidoglycan <-> N-acetyl-D-glucosamine + a peptidoglycan with cleaved N-acetyl-glucosamine | intracellular | 3.2.1.17 | MetaCyc_GHSL_3474_MONOMER | -
MNXR64195_i | a prenyl-P-P-GlcNAc-ManNAc-P-Gro-(P-Gro)m-(Glc)n + peptidoglycan <-> a peptidoglycan-P-GlcNAc-ManNAc-P-Gro-(P-Gro)m(Glc)n + ditrans,octacis-undecaprenyl phosphate | intracellular | 2.7.8.- | - | -
MNXR63920_i | H(+) + a peptidoglycan dimer (meso-diaminopimelate containing) + Undecaprenyl diphosphate <-> 2 N-acetylmuramoyl-L-alanyl-D-glutamyl-meso-2,6-diaminopimelyl-D-alanyl-D-alanine-diphosphoundecaprenyl-N-acetylglucosamine | intracellular | 2.4.1.129 | MetaCyc_GHSL_3944_MONOMER | -
citrate hydroxymutase | isocitrate(3-) <-> citrate | intracellular | 4.2.1.3 | BCAH820_3627 | -
3-isopropylmalate dehydratase | (2S)-2-isopropylmalate(2-) <-> (2R,3S)-3-isopropylmalate(2-) | intracellular | 4.2.1.33 | BCAH820_1493 or BCAH820_1494 or MetaCyc_GHSL_1504_MONOMER or MetaCyc_GHSL_1505_MONOMER | -
MNXR20028_i | a 3'-terminal unsaturated sugar + a 5'-phosphopolynucleotide <-> a DNA containing abasic site | intracellular | 4.2.99.18 | MetaCyc_GHSL_1652_MONOMER | -
ATP:1,6-anhydro-N-acetylmuramate 6-phosphotransferase | H2O + 1,6-anhydro-N-acetyl-beta-muramate + ATP <-> H(+) + N-acetyl-beta-muramate 6-phosphate + ADP | intracellular | 2.7.1.170 | MetaCyc_GHSL_2495_MONOMER | -
RXN-14026 | CMP + H2O <-> cytidine + phosphate | intracellular | - | MetaCyc_GHSL_3184_MONOMER or MetaCyc_GHSL_3718_MONOMER or MetaCyc_GHSL_4137_MONOMER or MetaCyc_GHSL_5094_MONOMER | -
MNXR63871_i | ADP + single-stranded DNA + phosphate <-> a supercoiled duplex DNA + ATP | intracellular | - | MetaCyc_GHSL_346_MONOMER or MetaCyc_GHSL_572_MONOMER or MetaCyc_GHSL_1035_MONOMER or MetaCyc_GHSL_1590_MONOMER or MetaCyc_GHSL_1647_MONOMER or MetaCyc_GHSL_1865_MONOMER or MetaCyc_GHSL_2834_MONOMER or MetaCyc_GHSL_2838_MONOMER or MetaCyc_GHSL_3882_MONOMER or MetaCyc_GHSL_4261_MONOMER or MetaCyc_GHSL_4421_MONOMER or MetaCyc_GHSL_4488_MONOMER or MetaCyc_GHSL_5351_MONOMER or MetaCyc_GHSL_5593_MONOMER | -
MNXR20567_i | H(+) + N-acetyl-D-glucosamine 6-phosphate + ADP <-> N-acetyl-beta-D-glucosamine + ATP | intracellular | 2.7.1.59 | MetaCyc_GHSL_452_MONOMER | -
beta-Lactamhydrolase | beta-lactam + H2O <-> a substituted β-amino acid | intracellular | 3.5.2.6 | MetaCyc_GHSL_1999_MONOMER or MetaCyc_GHSL_2535_MONOMER or MetaCyc_GHSL_3256_MONOMER or MetaCyc_GHSL_3473_MONOMER | -
MNXR21944_i | (12Z,15Z)-9,10-epoxyoctadeca-12,15-dienoate + H2O <-> (12Z,15Z)-9,10-dihydroxyoctadeca-12,15-dienoate | intracellular | - | MetaCyc_GHSL_366_MONOMER | -
MNXR20037_i | a cis-Δ3-decenoyl-[acp] <-> a trans-Δ2-decenoyl-[acp] | intracellular | 5.3.3.14 | - | -
MNXR61477_i | H2O + an (S)-2-haloacid <-> (R)-2-hydroxyacid + halide | intracellular | 3.8.1.10, 3.8.1.2 | MetaCyc_GHSL_366_MONOMER | -
MNXR63182_i | H2O + 3-hydroxy-isobutyryl-CoA <-> H(+) + CoA + 3-hydroxy-2-isobutyrate | intracellular | 3.1.2.4 | MetaCyc_GHSL_2388_MONOMER | -
MNXR24096_i | H(+) + 3-isopropenyl-6-oxoheptanoate <-> 7-hydroxy-4-isopropenyl-7-methyloxepan-2-one | intracellular | 1.14.13.105 | - | -
MNXR62102_i | ATP + cob(I)yrinate a,c-diamide <-> adenosylcob(III)yrinate a,c-diamide + triphosphate(4-) | intracellular | 2.5.1.17 | MetaCyc_GHSL_1582_MONOMER | -
MNXR23552_i | (Z)-but-2-ene-1,2,3-tricarboxylate <-> trans-2-methylaconitate | intracellular | - | - | -
MNXR22368_i | 3-oxo-24-ethyl-cholest-5-ene <-> 3-oxo-24-ethyl-cholest-4-ene | intracellular | 5.3.3.1 | - | -
MNXR20792_i | (S)-4,5-dihydroxypentane-2,3-dione <-> (2S,4S)-2-methyl-2,4-dihydroxydihydrofuran-3-one | intracellular | - | - | -
MNXR20794_i | H2O + (2S,4S)-2-methyl-2,4-dihydroxydihydrofuran-3-one <-> (2S,4S)-2-methyl-2,3,3,4-tetrahydroxytetrahydrofuran | intracellular | - | - | -
MNXR9199_i | a pseudouridine2605 in 23S rRNA <-> a 23S rRNA uridine2605 | intracellular | 5.4.99.22 | MetaCyc_GHSL_1576_MONOMER | -
MNXR36879_i | chitosan <-> a chitosan fragment | intracellular | 3.2.1.132 | MetaCyc_GHSL_2700_MONOMER | -
MNXR63184_i | 2-acylglycerol <-> a monoacylglycerol | intracellular | - | - | -
MNXR22022_i | H2O + benzyl-6-hydroxy-2-cyclohexene-on-oyl <-> H(+) + benzyl alcohol + 6-hydroxy-2-cyclohexen-one-carboxylate | intracellular | 3.1.1.1 | MetaCyc_GHSL_2746_MONOMER or MetaCyc_GHSL_3061_MONOMER or MetaCyc_GHSL_3666_MONOMER or MetaCyc_GHSL_5230_MONOMER | -
MNXR22021_i | H2O + salicyl-6-hydroxy-2-cyclohexene-on-oyl <-> H(+) + salicyl alcohol + 6-hydroxy-2-cyclohexen-one-carboxylate | intracellular | 3.1.1.1 | MetaCyc_GHSL_2746_MONOMER or MetaCyc_GHSL_3061_MONOMER or MetaCyc_GHSL_3666_MONOMER or MetaCyc_GHSL_5230_MONOMER | -
MNXR64194_i | a prenyl-P-P-GlcNAc-ManNAc-P-Gro-(P-Gro)m-(Glc)n + UDP <-> a prenyl-P-P-GlcNAc-ManNAc-P-Gro-(P-Gro)n + UDP-D-glucose(2-) | intracellular | 2.4.1.52 | - | -
MNXR24798_i | a prenyl-P-P-GlcNAc-ManNAc-P-Gro-(P-Gro)n + CDP-glycerol(2-) <-> a prenyl-P-P-GlcNAc-ManNAc-P-Gro-(P-Gro)n + CMP | intracellular | 2.7.8.12 | - | -
MNXR64193_i | H(+) + 6-O-(1-glycerylphosphonato)-N-acetyl-beta-D-mannosaminyl-(1->4)-N-acetyl-beta-D-glucosaminyl undecaprenyl diphosphate + CMP <-> N-acetyl-beta-D-mannosaminyl-(1->4)-N-acetyl-D-glucosaminyl undecaprenyl diphosphate + CDP-glycerol(2-) | intracellular | 2.7.8.- | - | -
MNXR21193_i | 2 H(+) + (5R)-5,6-dihydro-5-(thymidin-7-yl)thymidine (in DNA) <-> thymidylyl-(3'-5')-thymidylate (in DNA) | intracellular | 4.1.99.14 | MetaCyc_GHSL_4238_MONOMER | -
MNXR24139_i | an AP(apurinic or apyrimidinic) site created by glycosylic bond cleavage <-> a damaged DNA (purine or pyrimidine) | intracellular | 3.2.2.23 | MetaCyc_GHSL_4714_MONOMER | -
MNXR62226_i | glycolaldehyde + 2-amino-6-(hydroxymethyl)-7,8-dihydropteridin-4-ol <-> 7,8-dihydromonapterin | intracellular | 4.1.2.25 | MetaCyc_GHSL_83_MONOMER | -
MNXR48354_i | a tRNA pseudouridine38-40 <-> a tRNA uridine38-40 | intracellular | 5.4.99.12 | MetaCyc_GHSL_158_MONOMER or MetaCyc_GHSL_483_MONOMER or MetaCyc_GHSL_1295_MONOMER or MetaCyc_GHSL_1393_MONOMER or MetaCyc_GHSL_3834_MONOMER or MetaCyc_GHSL_3919_MONOMER | -
MNXR61689_i | H2O + chitin <-> chitodextrin | intracellular | 3.2.1.14 | MetaCyc_GHSL_2813_MONOMER or MetaCyc_GHSL_3749_MONOMER | -
MNXR62644_i | H2O + chitodextrin <-> beta-D-GlcpNAc-(1->4)-beta-D-GlcpNAc-(1->4)-beta-D-GlcpNAc | intracellular | 3.2.1.14 | MetaCyc_GHSL_2813_MONOMER or MetaCyc_GHSL_3749_MONOMER | -
MNXR62643_i | H2O + chitodextrin <-> N,N'-diacetylchitobiose | intracellular | 3.2.1.14 | MetaCyc_GHSL_438_MONOMER or MetaCyc_GHSL_2813_MONOMER or MetaCyc_GHSL_3749_MONOMER | -
MNXR37580_i | H2O + chitin <-> N,N'-diacetylchitobiose | intracellular | 3.2.1.- | MetaCyc_GHSL_2813_MONOMER or MetaCyc_GHSL_3749_MONOMER | -
D-ribose pyranase | beta-D-ribopyranose <-> beta-D-ribose | intracellular | 5.-.-.-, 5.4.99.-, 5.5.1.n1 | MetaCyc_GHSL_733_MONOMER | -
MNXR20038_i | a protein with correct disulfide bonds <-> a protein with incorrect disulfide bonds | intracellular | 5.3.4.1 | MetaCyc_GHSL_308_MONOMER | -
MNXR49336_i | peptidylproline (ω = 180) <-> peptidylproline (ω = 0) | intracellular | 5.2.1.8 | MetaCyc_GHSL_4095_MONOMER or MetaCyc_GHSL_1130_MONOMER or MetaCyc_GHSL_1254_MONOMER or MetaCyc_GHSL_2370_MONOMER or MetaCyc_GHSL_4574_MONOMER | -
MNXR61929_i | cyclobutadipyrimidine <-> DNA-Adjacent-Pyrimidines | intracellular | 4.1.99.3 | MetaCyc_GHSL_3200_MONOMER | -
MNXR23438_i | H2O + 7H-purine <-> 2 H(+) + 8-hydroxypurine | intracellular | - | - | -
MNXR23439_i | H2O + 8-hydroxypurine <-> 6,8-dihydroxypurine | intracellular | - | - | -
MNXR23436_i | H2O + hypoxanthine <-> 6,8-dihydroxypurine | intracellular | - | - | -
MNXR63612_i | H2O + 6,8-dihydroxypurine <-> 4 H(+) + urate | intracellular | - | - | -
N-(6-aminohexanoyl)-6-aminohexanoate amidohydrolase | H2O + N-(6-aminohexanoyl)-6-aminohexanoic acid zwitterion <-> 2 6-aminohexanoic acid zwitterion | intracellular | 3.5.1.46 | MetaCyc_GHSL_3336_MONOMER | -
MNXR19906_i | cleaved repressor LexA <-> repressor LexA | intracellular | 3.4.21.88 | MetaCyc_GHSL_616_MONOMER or MetaCyc_GHSL_3721_MONOMER or MetaCyc_GHSL_4376_MONOMER | -
MNXR61653_i | H2O + a tRNA precursor <-> mature tRNA + a single-stranded oligoribonucleotide | intracellular | 3.1.26.11 | MetaCyc_GHSL_4177_MONOMER | -
MNXR24194_i | a DNA segment <-> a DNA segment in reverse orientation | intracellular | 5.99.1.- | MetaCyc_GHSL_1371_MONOMER or MetaCyc_GHSL_3804_MONOMER or MetaCyc_GHSL_3805_MONOMER or MetaCyc_GHSL_4431_MONOMER | -
MNXR62606_i | H2O + Asn-tRNA(Asn) <-> 2 H(+) + L-asparagine zwitterion + tRNA(Asn) | intracellular | 3.1.1.29 | MetaCyc_GHSL_59_MONOMER | -
MNXR61873_i | H2O + N-substituted aminoacyl-tRNA <-> an N-substituted amino acid + polynucleotide | intracellular | 3.1.1.29 | MetaCyc_GHSL_59_MONOMER | -
MNXR61669_i | H2O + polynucleotide <-> a 3' phosphooligonucleotide + nucleoside 3'-phosphate | intracellular | 3.1.31.1 | MetaCyc_GHSL_5931_MONOMER | -
Nucleoside-2',3'-cyclic-phosphate 3'-nucleotidohydrolase | H2O + a nucleoside 2',3'-cyclic phosphate <-> H(+) + nucleoside 3'-phosphate | intracellular | 3.1.4.16 | MetaCyc_GHSL_4160_MONOMER | -
1-Phosphatidyl-D-myo-inositol inositolphosphohydrolase (cyclic-phosphate-forming) | a 1-phosphatidyl-1D-myo-inositol <-> 1D-myo-inositol 1,2-cyclic phosphate(1-) + 1,2-diacyl-sn-glycerol | intracellular | 4.6.1.13 | MetaCyc_GHSL_3784_MONOMER | -